One subsystem of YL31 (AGStecher/OMM12-Resource), a genome-scale metabolic model of Flavonifractor plautii: 60 reactions and 6 genes.

1. Succinyl-CoA:acetyl-CoA C-acyltransferase, EC 2.3.1.9, 2.3.1.16
   CoA + 3-Oxoadipyl-CoA => Acetyl-CoA + Succinyl-CoA  (cytosol)
   Genes: QQR04640_1 or QQR07186_1 or QQR07521_1 or QQR07581_1
   KEGG R00829; MetaNetX MNXR94967

2. acetyl-CoA:propanoyl-CoA 2-C-acetyltransferase, EC 2.3.1.9, 2.3.1.16
   Acetyl-CoA + Propionyl-CoA <=> CoA + 2-Methylacetoacetyl-CoA  (cytosol)
   Genes: QQR04640_1 or QQR07186_1 or QQR07521_1 or QQR07581_1
   KEGG R00927; MetaNetX MNXR95195

3. butanoyl-CoA:acetyl-CoA C-butanoyltransferase, EC 2.3.1.9, 2.3.1.16
   Acetyl-CoA + Butyryl-CoA <=> CoA + 3-Oxohexanoyl-CoA  (cytosol)
   Genes: QQR04640_1 or QQR07186_1 or QQR07521_1 or QQR07581_1
   KEGG R01177; MetaNetX MNXR95196

4. (S)-Hydroxyhexanoyl-CoA:NAD+ oxidoreductase, EC 1.1.1.35
   NAD + (S)-Hydroxyhexanoyl-CoA <=> H+ + NADH + 3-Oxohexanoyl-CoA  (cytosol)
   Genes: QQR04802_1
   KEGG R04748; MetaNetX MNXR100543

5. Octanoyl-CoA:acetyl-CoA C-acyltransferase, EC 2.3.1.9, 2.3.1.16
   Acetyl-CoA + Octanoyl-CoA <=> CoA + 3-Oxodecanoyl-CoA  (cytosol)
   Genes: QQR04640_1 or QQR07186_1 or QQR07521_1 or QQR07581_1
   KEGG R03778; MetaNetX MNXR95198

6. (S)-Hydroxydecanoyl-CoA:NAD+ oxidoreductase, EC 1.1.1.35
   NAD + (S)-Hydroxydecanoyl-CoA <=> H+ + NADH + 3-Oxodecanoyl-CoA  (cytosol)
   Genes: QQR04802_1
   KEGG R04743; MetaNetX MNXR100545

7. myristoyl-CoA:acetylCoA C-myristoyltransferase, EC 2.3.1.9, 2.3.1.16
   Acetyl-CoA + Myristoyl-CoA <=> CoA + 3-Oxopalmitoyl-CoA  (cytosol)
   Genes: QQR04640_1 or QQR07186_1 or QQR07521_1 or QQR07581_1
   KEGG R03991; MetaNetX MNXR95203

8. (S)-3-Hydroxyhexadecanoyl-CoA:NAD+ oxidoreductase, EC 1.1.1.35
   NAD + (S)-3-Hydroxyhexadecanoyl-CoA <=> H+ + NADH + 3-Oxopalmitoyl-CoA  (cytosol)
   Genes: QQR04802_1
   KEGG R04737; MetaNetX MNXR100548

9. Decanoyl-CoA:acetyl-CoA C-acyltransferase, EC 2.3.1.9, 2.3.1.16
   Acetyl-CoA + Decanoyl-CoA <=> CoA + 3-Oxododecanoyl-CoA  (cytosol)
   Genes: QQR04640_1 or QQR07186_1 or QQR07521_1 or QQR07581_1
   KEGG R04742; MetaNetX MNXR95200

10. (S)-3-Hydroxydodecanoyl-CoA:NAD+ oxidoreductase, EC 1.1.1.35
   NAD + (S)-3-Hydroxydodecanoyl-CoA <=> H+ + NADH + 3-Oxododecanoyl-CoA  (cytosol)
   Genes: QQR04802_1
   KEGG R04741; MetaNetX MNXR100546

11. Hexanoyl-CoA:acetyl-CoA C-acyltransferase, EC 2.3.1.9, 2.3.1.16
   Acetyl-CoA + Hexanoyl-CoA <=> CoA + 3-Oxooctanoyl-CoA  (cytosol)
   Genes: QQR04640_1 or QQR07186_1 or QQR07521_1 or QQR07581_1
   KEGG R04747; MetaNetX MNXR109092

12. (S)-Hydroxyoctanoyl-CoA:NAD+ oxidoreductase, EC 1.1.1.35
   NAD + (S)-Hydroxyoctanoyl-CoA <=> H+ + NADH + 3-Oxooctanoyl-CoA  (cytosol)
   Genes: QQR04802_1
   KEGG R04745; MetaNetX MNXR100544

13. rxn03796, EC 2.3.1.9, 2.3.1.16
   CoA + Benzoyl acetyl-CoA <=> H+ + Acetyl-CoA + Benzoyl-CoA  (cytosol)
   Genes: QQR04640_1 or QQR07186_1 or QQR07521_1 or QQR07581_1
   KEGG R05506; MetaNetX MNXR109642

14. Acyl-CoA:acetyl-CoA C-acyltransferase, EC 2.3.1.9, 2.3.1.16
   Acetyl-CoA + Acyl-CoA <=> CoA + 3-Oxoacyl-CoA  (cytosol)
   Genes: QQR04640_1 or QQR07186_1 or QQR07521_1 or QQR07581_1
   KEGG R00391; MetaNetX MNXR100928

15. (3S)-3-Hydroxyacyl-CoA:NAD+ oxidoreductase, EC 1.1.1.35
   NAD + (S)-3-Hydroxyacyl-CoA <=> H+ + NADH + 3-Oxoacyl-CoA  (cytosol)
   Genes: QQR04802_1
   KEGG R01778; MetaNetX MNXR100551

16. Lauroyl-CoA:acetyl-CoA C-acyltransferase, EC 2.3.1.9, 2.3.1.16
   Acetyl-CoA + Lauroyl-CoA <=> CoA + 3-Oxotetradecanoyl-CoA  (cytosol)
   Genes: QQR04640_1 or QQR07186_1 or QQR07521_1 or QQR07581_1
   KEGG R03858; MetaNetX MNXR95201

17. (S)-3-Hydroxytetradecanoyl-CoA:NAD+ oxidoreductase, EC 1.1.1.35
   H+ + NADH + 3-Oxotetradecanoyl-CoA => NAD + (S)-3-Hydroxytetradecanoyl-CoA  (cytosol)
   Genes: QQR04802_1
   KEGG R04739; MetaNetX MNXR100547

18. (S)-3-Hydroxytetradecanoyl-CoA hydro-lyase, EC 4.2.1.74
   (S)-3-Hydroxytetradecanoyl-CoA <=> H2O + (2E)-Tetradecenoyl-CoA  (cytosol)
   Genes: QQR04801_1
   KEGG R04740; MetaNetX MNXR97891

19. rxn07681, EC 2.3.1.9, 2.3.1.16
   Acetyl-CoA + OPC6-CoA <=> CoA + 3-Oxo-OPC8-CoA  (cytosol)
   Genes: QQR04640_1 or QQR07186_1 or QQR07521_1 or QQR07581_1
   KEGG R07891; MetaNetX MNXR111474

20. rxn07680, EC 1.1.1.35
   NAD + 3-Hydroxy-OPC8-CoA <=> H+ + NADH + 3-Oxo-OPC8-CoA  (cytosol)
   Genes: QQR04802_1
   KEGG R07890; MetaNetX MNXR111473

21. rxn07685, EC 2.3.1.9, 2.3.1.16
   Acetyl-CoA + OPC4-CoA <=> CoA + 3-Oxo-OPC6-CoA  (cytosol)
   Genes: QQR04640_1 or QQR07186_1 or QQR07521_1 or QQR07581_1
   KEGG R07895; MetaNetX MNXR111478

22. rxn07684, EC 1.1.1.35
   NAD + 3-Hydroxy-OPC6-CoA <=> H+ + NADH + 3-Oxo-OPC6-CoA  (cytosol)
   Genes: QQR04802_1
   KEGG R07894; MetaNetX MNXR111477

23. rxn07689, EC 2.3.1.9, 2.3.1.16
   Acetyl-CoA + (+)-7-Isojasmonic acid CoA <=> CoA + 3-Oxo-OPC4-CoA  (cytosol)
   Genes: QQR04640_1 or QQR07186_1 or QQR07521_1 or QQR07581_1
   KEGG R07899; MetaNetX MNXR111482

24. rxn07688, EC 1.1.1.35
   NAD + 3-Hydroxy-OPC4-CoA <=> H+ + NADH + 3-Oxo-OPC4-CoA  (cytosol)
   Genes: QQR04802_1
   KEGG R07898; MetaNetX MNXR111481

25. rxn07727, EC 2.3.1.9, 2.3.1.16
   Acetyl-CoA + (4Z,7Z,10Z,13Z,16Z,19Z)-Docosahexaenoyl-CoA <=> CoA + (6Z,9Z,12Z,15Z,18Z,21Z)-3-Oxotetracosahexa-6,9,12,15,18,21-enoyl-CoA  (cytosol)
   Genes: QQR04640_1 or QQR07186_1 or QQR07521_1 or QQR07581_1
   KEGG R07937; MetaNetX MNXR111520

26. rxn07743, EC 2.3.1.9, 2.3.1.16
   Acetyl-CoA + (4Z,7Z,10Z,13Z,16Z)-Docosapentaenoyl-CoA <=> CoA + (6Z,9Z,12Z,15Z,18Z)-3-Oxotetracosapenta-6,9,12,15,18-enoyl-CoA  (cytosol)
   Genes: QQR04640_1 or QQR07186_1 or QQR07521_1 or QQR07581_1
   KEGG R07953; MetaNetX MNXR111536

27. 7-methyl-3-oxo-6-octenoyl-CoA:acetyl-CoA C-acyltransferase, EC 2.3.1.9, 2.3.1.16
   CoA + 7-Methyl-3-oxo-6-octenoyl-CoA <=> Acetyl-CoA + 5-Methylhex-4-enoyl-CoA  (cytosol)
   Genes: QQR04640_1 or QQR07186_1 or QQR07521_1 or QQR07581_1
   KEGG R08091; MetaNetX MNXR111670

28. 3-methylcrotonyl-CoA:acetyl-CoA C-acyltransferase, EC 2.3.1.9, 2.3.1.16
   CoA + 5-Methyl-3-oxo-4-hexenoyl-CoA <=> H+ + Acetyl-CoA + Dimethylacryloyl-CoA  (cytosol)
   Genes: QQR04640_1 or QQR07186_1 or QQR07521_1 or QQR07581_1
   KEGG R08095; MetaNetX MNXR111674

29. 3-Hydroxyisopentyl-CoA hydro-lyase, EC 4.2.1.17
   3-Hydroxyisovaleryl-CoA <=> H2O + H+ + Dimethylacryloyl-CoA  (cytosol)
   Genes: QQR04801_1
   KEGG R04137; MetaNetX MNXR97882

30. (S)-3-Hydroxybutanoyl-CoA:NAD+ oxidoreductase, EC 1.1.1.35
   NAD + (S)-3-Hydroxybutyryl-CoA <=> H+ + NADH + Acetoacetyl-CoA  (cytosol)
   Genes: QQR04802_1
   KEGG R01975; MetaNetX MNXR100541

31. 3-Hydroxypropionyl-CoA hydro-lyase, EC 4.2.1.116
   3-Hydroxypropanoyl-CoA <=> H2O + Acrylyl-CoA  (cytosol)
   Genes: QQR04801_1
   KEGG R03045; MetaNetX MNXR100691

32. (S)-3-Hydroxydodecanoyl-CoA hydro-lyase, EC 4.2.1.74
   (S)-3-Hydroxydodecanoyl-CoA <=> H2O + (2E)-Dodecenoyl-CoA  (cytosol)
   Genes: QQR04801_1
   KEGG R04170; MetaNetX MNXR97890

33. (2S,3S)-3-Hydroxy-2-methylbutanoyl-CoA hydro-liase, EC 4.2.1.17
   2-methyl-3-hydroxy-butyryl-CoA <=> H2O + Tiglyl-CoA  (cytosol)
   Genes: QQR04801_1
   KEGG R04204; MetaNetX MNXR97894

34. Enoyl-CoA-hydratase-1, EC 4.2.1.17
   H2O + H+ + Tiglyl-CoA <=> 3-Hydroxy-2-methyl-butyryl-CoA  (cytosol)
   Genes: QQR04801_1

35. (S)-3-Hydroxyisobutyryl-CoA hydro-lyase, EC 4.2.1.17
   H2O + Methacrylyl-CoA <=> (S)-3-Hydroxyisobutyryl-CoA  (cytosol)
   Genes: QQR04801_1
   MetaNetX MNXR97885

36. (S)-3-Hydroxyhexadecanoyl-CoA hydro-lyase, EC 4.2.1.74
   (S)-3-Hydroxyhexadecanoyl-CoA <=> H2O + (2E)-Hexadecenoyl-CoA  (cytosol)
   Genes: QQR04801_1
   KEGG R04738; MetaNetX MNXR97892

37. (S)-Hydroxydecanoyl-CoA hydro-lyase, EC 4.2.1.74
   (S)-Hydroxydecanoyl-CoA <=> H2O + (2E)-Decenoyl-CoA  (cytosol)
   Genes: QQR04801_1
   KEGG R04744; MetaNetX MNXR97889

38. (S)-Hydroxyoctanoyl-CoA hydro-lyase, EC 4.2.1.74
   (S)-Hydroxyoctanoyl-CoA <=> H2O + (2E)-Octenoyl-CoA  (cytosol)
   Genes: QQR04801_1
   KEGG R04746; MetaNetX MNXR97888

39. (S)-Hydroxyhexanoyl-CoA hydro-lyase, EC 4.2.1.74
   (S)-Hydroxyhexanoyl-CoA <=> H2O + (2E)-Hexenoyl-CoA  (cytosol)
   Genes: QQR04801_1
   KEGG R04749; MetaNetX MNXR97886

40. 3alpha,7alpha,24-trihydroxy-5beta-cholestanoyl-CoA:NAD+ oxidoreductase, EC 1.1.1.35
   NAD + 3alpha,7alpha,24-Trihydroxy-5beta-cholestanoyl-CoA <=> H+ + NADH + 3alpha,7alpha-Dihydroxy-5beta-24-oxocholestanoyl-CoA  (cytosol)
   Genes: QQR04802_1
   KEGG R04810; MetaNetX MNXR109134

41. acetyl-CoA C-acyltransferase, putative / 3-ketoacyl-CoA thiolase, putative, EC 2.3.1.9, 2.3.1.16
   CoA + 3alpha,7alpha-Dihydroxy-5beta-24-oxocholestanoyl-CoA => Propionyl-CoA + Chenodeoxyglycocholoyl-CoA  (cytosol)
   Genes: QQR04640_1 or QQR07186_1 or QQR07521_1 or QQR07581_1

42. 3alpha,7alpha,12alpha,24-tetrahydroxy-5beta-cholestanoyl-CoA:NAD+ oxidoreductase, EC 1.1.1.35
   NAD + 3alpha,7alpha,12alpha,24-Tetrahydroxy-5beta-cholestanoyl-CoA <=> H+ + NADH + 3alpha,7alpha,12alpha-Trihydroxy-5beta-24-oxocholestanoyl-CoA  (cytosol)
   Genes: QQR04802_1
   KEGG R04812; MetaNetX MNXR109136

43. 3alpha,7alpha,12alpha,24-tetrahydroxy-5beta-cholestanoyl-CoA:NAD+ oxidoreductase, EC 1.1.1.35
   NAD + (24R,25R)-3alpha,7alpha,12alpha,24-Tetrahydroxy-5beta-cholestan-26- oyl-CoA <=> H+ + NADH + 3alpha,7alpha,12alpha-Trihydroxy-5beta-24-oxocholestanoyl-CoA  (cytosol)
   Genes: QQR04802_1

44. (3S)-3-Hydroxyacyl-CoA:NAD+ oxidoreductase, EC 1.1.1.35
   NAD + (Hydroxymethylphenyl)succinyl-CoA <=> H+ + NADH + Benzoylsuccinyl-CoA  (cytosol)
   Genes: QQR04802_1
   KEGG R05575; MetaNetX MNXR109693

45. cis-2-Methyl-5-isopropylhexa-2,5-dienoyl-CoA hydro-lyase, EC 4.2.1.17
   H2O + cis-2-Methyl-5-isopropylhexa-2,5-dienoyl-CoA <=> 3-Hydroxy-2,6-dimethyl-5-methylene-heptanoyl-CoA  (cytosol)
   Genes: QQR04801_1
   KEGG R06411; MetaNetX MNXR110228

46. trans-2-Methyl-5-isopropylhexa-2,5-dienoyl-CoA hydro-lyase, EC 4.2.1.17
   H2O + trans-2-Methyl-5-isopropylhexa-2,5-dienoyl-CoA <=> 3-Hydroxy-2,6-dimethyl-5-methylene-heptanoyl-CoA  (cytosol)
   Genes: QQR04801_1
   KEGG R06412; MetaNetX MNXR110229

47. (S)-3-hydroxyacyl-CoA:NAD+ oxidoreductase, EC 1.1.1.35
   H+ + NADH + 3-Oxoadipyl-CoA => NAD + (3S)-3-Hydroxyadipyl-CoA  (cytosol)
   Genes: QQR04802_1
   KEGG R06941; MetaNetX MNXR100555

48. (3S)-3-hydroxyacyl-CoA hydro-lyase, EC 4.2.1.17
   H2O + 5-Carboxy-2-pentenoyl-CoA <=> H+ + (3S)-3-Hydroxyadipyl-CoA  (cytosol)
   Genes: QQR04801_1
   MetaNetX MNXR110666

49. (3S)-3-Hydroxyacyl-CoA hydro-lyase, EC 4.2.1.74
   (S)-3-Hydroxyacyl-CoA <=> H2O + trans-2-Enoyl-CoA  (cytosol)
   Genes: QQR04801_1
   KEGG R02685; MetaNetX MNXR107667

50. (3R)-3-Hydroxyacyl-CoA hydro-lyase, EC 4.2.1.17
   (R)-3-Hydroxyacyl-CoA <=> H2O + cis-2,3-Dehydroacyl-CoA  (cytosol)
   Genes: QQR04801_1
   KEGG R03224; MetaNetX MNXR108030

51. rxn07679, EC 4.2.1.74
   3-Hydroxy-OPC8-CoA <=> H2O + trans-2-Enoyl-OPC8-CoA  (cytosol)
   Genes: QQR04801_1
   KEGG R07889; MetaNetX MNXR111472

52. rxn07683, EC 4.2.1.74
   3-Hydroxy-OPC6-CoA <=> H2O + trans-2-Enoyl-OPC6-CoA  (cytosol)
   Genes: QQR04801_1
   KEGG R07893; MetaNetX MNXR111476

53. rxn07687, EC 4.2.1.74
   3-Hydroxy-OPC4-CoA <=> H2O + trans-2-Enoyl-OPC4-CoA  (cytosol)
   Genes: QQR04801_1
   KEGG R07897; MetaNetX MNXR111480

54. 3-hydroxy-5-methylhex-4-enoyl-CoA hydro-lyase, EC 4.2.1.17
   H2O + (2E)-5-Methylhexa-2,4-dienoyl-CoA <=> 3-Hydroxy-5-methylhex-4-enoyl-CoA  (cytosol)
   Genes: QQR04801_1
   KEGG R08093; MetaNetX MNXR111672

55. 3-hydroxy-5-methylhex-4-enoyl-CoA:NAD+ oxidoreductase, EC 1.1.1.35
   NAD + 3-Hydroxy-5-methylhex-4-enoyl-CoA <=> H+ + NADH + 5-Methyl-3-oxo-4-hexenoyl-CoA  (cytosol)
   Genes: QQR04802_1
   KEGG R08094; MetaNetX MNXR111673

56. 3-hydroxyacyl-CoA dehydratase (3-hydroxyoctadecanoyl-CoA), EC 4.2.1.17
   (S)-3-Hydroxyoctadecanoyl-CoA <=> H2O + (2E)-Octadecenoyl-CoA  (cytosol)
   Genes: QQR04801_1

57. 3-hydroxyacyl-CoA dehydrogenase (3-oxooctadecanoyl-CoA), EC 1.1.1.35
   NAD + (S)-3-Hydroxyoctadecanoyl-CoA => H+ + NADH + 3-Oxostearoyl-CoA  (cytosol)
   Genes: QQR04802_1

58. 3-ketoacyl-CoA thiolase, EC 2.3.1.9, 2.3.1.16
   CoA + 3-Oxostearoyl-CoA => H+ + Acetyl-CoA + Palmitoyl-CoA  (cytosol)
   Genes: QQR04640_1 or QQR07186_1 or QQR07521_1 or QQR07581_1

59. Enoyl-CoA hydratase, EC 4.2.1.17
   H2O + H+ + Methacrylyl-CoA <=> 3-Hydroxyisobutyryl-CoA  (cytosol)
   Genes: QQR04801_1

60. 3-Hydroxy-2-methylpropanoate:NAD+ oxidoreductase, EC 1.1.1.35
   NAD + (2R)-3-hydroxy-2-methylpropanoate <=> H+ + NADH + (2S)-2-methyl-3-oxopropanoate  (cytosol)
   Genes: QQR04802_1

Genes: QQR04640_1, QQR07186_1, QQR07521_1, QQR07581_1, QQR04802_1, QQR04801_1

Subsystem: fatty acid beta-oxidation I